Pathway: Arginine biosynthesis - Neisseria meningitidis H44/76 (serogroup B)
KEGG pathway nmh00220
Organism: Neisseria meningitidis H44/76 (serogroup B) (Prokaryotes > Bacteria > Betaproteobacteria > Neisseria)
Genes are placed on KEGG's reference pathway by orthology. The organism may not use every step.
Class: Metabolism > Amino acid metabolism

## Ornithine biosynthesis, glutamate => ornithine (module M00028, complete in this genome)
1. L-Glutamate => N-Acetyl-L-glutamate. Acetyl-CoA + L-Glutamate <=> CoA + N-Acetyl-L-glutamate (R00259, EC 2.3.1.1). Catalysed by glutamate N-acetyltransferase / amino-acid N-acetyltransferase: argJ (NMBH4476_1942); amino-acid N-acetyltransferase: argA (NMBH4476_1818).
2. N-Acetyl-L-glutamate => N-Acetyl-L-glutamate 5-phosphate. ATP + N-Acetyl-L-glutamate <=> ADP + N-Acetyl-L-glutamate 5-phosphate (R02649, EC 2.7.2.8). Catalysed by acetylglutamate kinase: NMBH4476_1098.
3. N-Acetyl-L-glutamate 5-phosphate => N-Acetyl-L-glutamate 5-semialdehyde. N-Acetyl-L-glutamate 5-semialdehyde + Orthophosphate + NADP+ <=> N-Acetyl-L-glutamate 5-phosphate + NADPH + H+ (R03443, EC 1.2.1.38). Catalysed by N-acetyl-gamma-glutamyl-phosphate reductase: argC (NMBH4476_1735).
4. N-Acetyl-L-glutamate 5-semialdehyde => N-Acetylornithine. N-Acetylornithine + 2-Oxoglutarate <=> N-Acetyl-L-glutamate 5-semialdehyde + L-Glutamate (R02283, EC 2.6.1.11). Catalysed by acetylornithine/N-succinyldiaminopimelate aminotransferase: NMBH4476_0847.
5. N-Acetylornithine <=> L-Ornithine. N-Acetylornithine + L-Glutamate <=> L-Ornithine + N-Acetyl-L-glutamate (R02282, EC 2.3.1.35). Catalysed by glutamate N-acetyltransferase / amino-acid N-acetyltransferase: argJ.

## Arginine biosynthesis, ornithine => arginine (module M00844, complete in this genome)
1. Carbamoyl phosphate + L-Ornithine => L-Citrulline. Carbamoyl phosphate + L-Ornithine <=> Orthophosphate + L-Citrulline (R01398, EC 2.1.3.3). Catalysed by ornithine carbamoyltransferase: argF (NMBH4476_0658).
2. L-Citrulline + L-Aspartate => N-(L-Arginino)succinate. ATP + L-Citrulline + L-Aspartate <=> AMP + Diphosphate + N-(L-Arginino)succinate (R01954, EC 6.3.4.5). Catalysed by argininosuccinate synthase: argG (NMBH4476_2071).
3. N-(L-Arginino)succinate => L-Arginine + Fumarate. N-(L-Arginino)succinate <=> Fumarate + L-Arginine (R01086, EC 4.3.2.1). Catalysed by argininosuccinate lyase: argH (NMBH4476_1553).

## Ornithine-ammonia cycle (module M00978, partly present)
1. Ammonia => L-Glutamine. ATP + L-Glutamate + Ammonia <=> ADP + Orthophosphate + L-Glutamine (R00253, EC 6.3.1.2). Catalysed by glutamine synthetase: glnA (NMBH4476_0355).
2. L-Glutamine => Carbamoyl phosphate. 2 ATP + L-Glutamine + HCO3- + H2O <=> 2 ADP + Orthophosphate + L-Glutamate + Carbamoyl phosphate (R00575, EC 6.3.5.5). Catalysed by carbamoyl-phosphate synthase large subunit: NMBH4476_1799; carbamoyl-phosphate synthase small subunit: NMBH4476_1792.
3. Carbamoyl phosphate => L-Citrulline. Reaction R01398 (argF), as in step 1 of module M00844.
4. L-Citrulline => N-(L-Arginino)succinate. Reaction R01954 (argG), as in step 2 of module M00844.
5. N-(L-Arginino)succinate => L-Arginine. Reaction R01086 (argH), as in step 3 of module M00844.
6. L-Arginine => CO2 + Ammonia. Reaction R13308. No gene is listed for this step.

## Further reactions
- L-Glutamate <=> Ammonia. L-Glutamate + NAD+ + H2O <=> 2-Oxoglutarate + Ammonia + NADH + H+ (R00243, EC 1.4.1.2). Catalysed by glutamate dehydrogenase: NMBH4476_0745.
- L-Glutamate <=> Ammonia. L-Glutamate + NADP+ + H2O <=> 2-Oxoglutarate + Ammonia + NADPH + H+ (R00248, EC 1.4.1.4). Catalysed by glutamate dehydrogenase (NADP+): NMBH4476_0511.
- L-Glutamine => Ammonia. L-Glutamine + H2O <=> L-Glutamate + Ammonia (R00256, EC 6.3.5.5). Catalysed by carbamoyl-phosphate synthase large subunit: NMBH4476_1799; carbamoyl-phosphate synthase small subunit: NMBH4476_1792.
- 2-Oxoglutarate => L-Glutamate. L-Alanine + 2-Oxoglutarate <=> Pyruvate + L-Glutamate (R00258, EC 2.6.1.2). Catalysed by alanine-synthesizing transaminase: NMBH4476_0748.
- 2-Oxoglutarate => L-Glutamate. L-Aspartate + 2-Oxoglutarate <=> Oxaloacetate + L-Glutamate (R00355, EC 2.6.1.1). Catalysed by aspartate aminotransferase: NMBH4476_1650.

## Modules complete in this genome
- Ornithine biosynthesis, glutamate => ornithine (M00028)
- Arginine biosynthesis, ornithine => arginine (M00844)
